Sesquiterpenoid and triterpenoid biosynthesis in Mycobacterium kansasii
Subsystem of 1768.39 (emmamglass/ProbioticsAndWomensHealth), a genome-scale metabolic model of Mycobacterium kansasii. It holds 6 reactions and 5 genes.
The model file names no subsystems; reactions are grouped by the subsystem or pathway that their identifiers have in BiGG, VMH, KEGG or MetaCyc, so a group may be only a fragment of its pathway.
Gene identifiers with a prefix, such as salf:SMD44_05800, appear to be sequence matches in KEGG and can belong to other species.

- epi-Isozizaene + NADPH + O2 + H+ ⇌ (5S)-Albaflavenol + H2O + NADP in the cytosol. (+)-Epi-Isozizaene,Nadph:Oxygen Oxidoreductase (5S-Hydroxylating) (EC 1.14.13.106), encoded by salf:SMD44_05800 or sge:DWG14_02916 or sals:SLNWT_2071.
- NADPH + O2 + H+ + (5S)-Albaflavenol ⇌ Albaflavenone + 2 H2O + NADP in the cytosol. (5S)-Albaflavenol,Nadph:Oxygen 5-Oxidoreductase (EC 1.14.13.106), encoded by salf:SMD44_05800 or sge:DWG14_02916 or sals:SLNWT_2071.
- NADPH + O2 + H+ + (5R)-Albaflavenol ⇌ 2 H2O + NADP + Albaflavenone in the cytosol. (5R)-Albaflavenol,Nadph:Oxygen 5-Oxidoreductase (EC 1.14.13.106), encoded by salf:SMD44_05800 or sge:DWG14_02916 or sals:SLNWT_2071.
- NADPH + O2 + H+ + epi-Isozizaene ⇌ (5R)-Albaflavenol + H2O + NADP in the cytosol. (+)-Epi-Isozizaene,Nadph:Oxygen Oxidoreductase (5R-Hydroxylating) (EC 1.14.13.106), encoded by salf:SMD44_05800 or sge:DWG14_02916 or sals:SLNWT_2071.
- Farnesyldiphosphate → beta-Farnesene + PPi + H+ in the cytosol. (2E,6E)-Farnesyl-Diphosphate Diphosphate-Lyase [(E)-Beta-Farnesene-Forming] (EC 4.2.3.47), encoded by salf:SMD44_05800 or sge:DWG14_02916 or sals:SLNWT_2071.
- Pentalenene + 2 NADPH + 2 O2 + 2 H+ ⇌ (1R,3aR,5aS,8aR)-1,7,7-trimethyl-1,2,3,3a,5a,6,7,8-octahydrocyclopenta[c]pentalene-4-carbaldehyde + 3 H2O + 2 NADP in the cytosol. Pentalenene,Nadph:Oxygen 13-Oxidoreductase (EC 1.14.13.133), encoded by sci:B446_29700 or sma:SAVERM_2999.